A KEGG organism pathway
Organism: Rhodopseudomonas palustris DX-1 (Prokaryotes > Bacteria > Alphaproteobacteria > Rhodopseudomonas)
Projected from a reference pathway through KEGG orthologs, so not all of it need apply to this organism.
Only part of this genome's gene assignments is listed here.

Reaction sequence 1:
1. Pyruvate => (S)-2-Acetolactate. (S)-2-Acetolactate + CO2 <=> 2 Pyruvate (R00226, EC 2.2.1.6). Catalysed by acetolactate synthase I/II/III large subunit: Rpdx1_1433, Rpdx1_1581, Rpdx1_2443, Rpdx1_3482, Rpdx1_3508, Rpdx1_3904; acetolactate synthase I/III small subunit: Rpdx1_3481.
2. (S)-2-Acetolactate <=> 3-Hydroxy-3-methyl-2-oxobutanoic acid (R05071, EC 1.1.1.86). Catalysed by ketol-acid reductoisomerase: Rpdx1_3477.
3. 3-Hydroxy-3-methyl-2-oxobutanoic acid => (R)-2,3-Dihydroxy-3-methylbutanoate. (R)-2,3-Dihydroxy-3-methylbutanoate + NADP+ <=> 3-Hydroxy-3-methyl-2-oxobutanoic acid + NADPH + H+ (R04440, EC 1.1.1.86). Catalysed by ketol-acid reductoisomerase: Rpdx1_3477.
* Alternative to steps 2-3: (S)-2-Acetolactate => (R)-2,3-Dihydroxy-3-methylbutanoate. (R)-2,3-Dihydroxy-3-methylbutanoate + NADP+ <=> (S)-2-Acetolactate + NADPH + H+ (R04439, EC 1.1.1.86). Catalysed by ketol-acid reductoisomerase: Rpdx1_3477.
4. (R)-2,3-Dihydroxy-3-methylbutanoate => 3-Methyl-2-oxobutanoic acid. (R)-2,3-Dihydroxy-3-methylbutanoate <=> 3-Methyl-2-oxobutanoic acid + H2O (R04441, EC 4.2.1.9). Catalysed by dihydroxy-acid dehydratase: Rpdx1_4059.
5. 3-Methyl-2-oxobutanoic acid <=> L-Valine. L-Valine + 2-Oxoglutarate <=> 3-Methyl-2-oxobutanoic acid + L-Glutamate (R01214, EC 2.6.1.42). Catalysed by branched-chain amino acid aminotransferase: Rpdx1_4587.
6. New starting compound: 2-Oxobutanoate => (S)-2-Aceto-2-hydroxybutanoate. Pyruvate + 2-Oxobutanoate <=> (S)-2-Aceto-2-hydroxybutanoate + CO2 (R08648, EC 2.2.1.6). Catalysed by acetolactate synthase I/II/III large subunit: Rpdx1_1433, Rpdx1_1581, Rpdx1_2443, Rpdx1_3482, Rpdx1_3508, Rpdx1_3904; acetolactate synthase I/III small subunit: Rpdx1_3481.
7. (S)-2-Aceto-2-hydroxybutanoate <=> (R)-3-Hydroxy-3-methyl-2-oxopentanoate (R05069, EC 1.1.1.86). Catalysed by ketol-acid reductoisomerase: Rpdx1_3477.
8. (R)-3-Hydroxy-3-methyl-2-oxopentanoate => (R)-2,3-Dihydroxy-3-methylpentanoate. (R)-2,3-Dihydroxy-3-methylpentanoate + NADP+ <=> (R)-3-Hydroxy-3-methyl-2-oxopentanoate + NADPH + H+ (R05068, EC 1.1.1.86). Catalysed by ketol-acid reductoisomerase: Rpdx1_3477.
9. (R)-2,3-Dihydroxy-3-methylpentanoate => (S)-3-Methyl-2-oxopentanoic acid. (R)-2,3-Dihydroxy-3-methylpentanoate <=> (S)-3-Methyl-2-oxopentanoic acid + H2O (R05070, EC 4.2.1.9). Catalysed by dihydroxy-acid dehydratase: Rpdx1_4059.
10. (S)-3-Methyl-2-oxopentanoic acid <=> L-Isoleucine. L-Isoleucine + 2-Oxoglutarate <=> (S)-3-Methyl-2-oxopentanoic acid + L-Glutamate (R02199, EC 2.6.1.42). Catalysed by branched-chain amino acid aminotransferase: Rpdx1_4587.

Reaction sequence 2:
1. L-Aspartate => 4-Phospho-L-aspartate. ATP + L-Aspartate <=> ADP + 4-Phospho-L-aspartate (R00480, EC 2.7.2.4). Catalysed by aspartate kinase: Rpdx1_0685.
2. 4-Phospho-L-aspartate => L-Aspartate 4-semialdehyde. L-Aspartate 4-semialdehyde + Orthophosphate + NADP+ <=> 4-Phospho-L-aspartate + NADPH + H+ (R02291, EC 1.2.1.11). Catalysed by aspartate-semialdehyde dehydrogenase: Rpdx1_0405.
3. L-Aspartate 4-semialdehyde => (2S,4S)-4-Hydroxy-2,3,4,5-tetrahydrodipicolinate. L-Aspartate 4-semialdehyde + Pyruvate <=> (2S,4S)-4-Hydroxy-2,3,4,5-tetrahydrodipicolinate + H2O (R10147, EC 4.3.3.7). Catalysed by 4-hydroxy-tetrahydrodipicolinate synthase: Rpdx1_1059, Rpdx1_2240, Rpdx1_2821, Rpdx1_3954.
4. (2S,4S)-4-Hydroxy-2,3,4,5-tetrahydrodipicolinate => 2,3,4,5-Tetrahydrodipicolinate. 2,3,4,5-Tetrahydrodipicolinate + NAD+ + H2O <=> (2S,4S)-4-Hydroxy-2,3,4,5-tetrahydrodipicolinate + NADH + H+ (R04198, EC 1.17.1.8). Catalysed by 4-hydroxy-tetrahydrodipicolinate reductase: Rpdx1_0288. Alternatively: 2,3,4,5-Tetrahydrodipicolinate + NADP+ + H2O <=> (2S,4S)-4-Hydroxy-2,3,4,5-tetrahydrodipicolinate + NADPH + H+ (R04199, EC 1.17.1.8). Catalysed by 4-hydroxy-tetrahydrodipicolinate reductase: Rpdx1_0288.
5. 2,3,4,5-Tetrahydrodipicolinate => N-Succinyl-2-L-amino-6-oxoheptanedioate. Succinyl-CoA + 2,3,4,5-Tetrahydrodipicolinate + H2O <=> CoA + N-Succinyl-2-L-amino-6-oxoheptanedioate (R04365, EC 2.3.1.117). Catalysed by 2,3,4,5-tetrahydropyridine-2,6-dicarboxylate N-succinyltransferase: Rpdx1_0706.
6. N-Succinyl-2-L-amino-6-oxoheptanedioate => N-Succinyl-LL-2,6-diaminoheptanedioate. N-Succinyl-LL-2,6-diaminoheptanedioate + 2-Oxoglutarate <=> N-Succinyl-2-L-amino-6-oxoheptanedioate + L-Glutamate (R04475, EC 2.6.1.17). Catalysed by acetylornithine/N-succinyldiaminopimelate aminotransferase: Rpdx1_4962; N-succinyldiaminopimelate aminotransferase: Rpdx1_3498.
7. N-Succinyl-LL-2,6-diaminoheptanedioate => LL-2,6-Diaminoheptanedioate. N-Succinyl-LL-2,6-diaminoheptanedioate + H2O <=> Succinate + LL-2,6-Diaminoheptanedioate (R02734, EC 3.5.1.18). Catalysed by succinyl-diaminopimelate desuccinylase: Rpdx1_0705.
8. LL-2,6-Diaminoheptanedioate <=> meso-2,6-Diaminoheptanedioate (R02735, EC 5.1.1.7). Catalysed by diaminopimelate epimerase: Rpdx1_0384.
9. meso-2,6-Diaminoheptanedioate => L-Lysine. meso-2,6-Diaminoheptanedioate <=> L-Lysine + CO2 (R00451, EC 4.1.1.20). Catalysed by diaminopimelate decarboxylase: Rpdx1_4917.

Reaction sequence 3:
1. 5-Phospho-alpha-D-ribose 1-diphosphate => 1-(5-Phospho-D-ribosyl)-ATP. 1-(5-Phospho-D-ribosyl)-ATP + Diphosphate <=> ATP + 5-Phospho-alpha-D-ribose 1-diphosphate (R01071, EC 2.4.2.17). Catalysed by ATP phosphoribosyltransferase: Rpdx1_1319.
2. 1-(5-Phospho-D-ribosyl)-ATP => Phosphoribosyl-AMP. 1-(5-Phospho-D-ribosyl)-ATP + H2O <=> Phosphoribosyl-AMP + Diphosphate (R04035, EC 3.6.1.31). Catalysed by phosphoribosyl-ATP pyrophosphohydrolase: Rpdx1_0312, Rpdx1_4880.
3. Phosphoribosyl-AMP => 5-(5-Phospho-D-ribosylaminoformimino)-1-(5-phosphoribosyl)-imidazole-4-carboxamide. Phosphoribosyl-AMP + H2O <=> 5-(5-Phospho-D-ribosylaminoformimino)-1-(5-phosphoribosyl)-imidazole-4-carboxamide (R04037, EC 3.5.4.19). Catalysed by phosphoribosyl-AMP cyclohydrolase: Rpdx1_1992.
4. 5-(5-Phospho-D-ribosylaminoformimino)-1-(5-phosphoribosyl)-imidazole-4-carboxamide <=> N-(5'-Phospho-D-1'-ribulosylformimino)-5-amino-1-(5''-phospho-D-ribosyl)-4-imidazolecarboxamide (R04640, EC 5.3.1.16). Catalysed by phosphoribosylformimino-5-aminoimidazole carboxamide ribotide isomerase: Rpdx1_0314.
5. N-(5'-Phospho-D-1'-ribulosylformimino)-5-amino-1-(5''-phospho-D-ribosyl)-4-imidazolecarboxamide => D-erythro-1-(Imidazol-4-yl)glycerol 3-phosphate. N-(5'-Phospho-D-1'-ribulosylformimino)-5-amino-1-(5''-phospho-D-ribosyl)-4-imidazolecarboxamide + L-Glutamine <=> D-erythro-1-(Imidazol-4-yl)glycerol 3-phosphate + 1-(5'-Phosphoribosyl)-5-amino-4-imidazolecarboxamide + L-Glutamate (R04558, EC 4.3.2.10). Catalysed by imidazole glycerol-phosphate synthase subunit HisF: Rpdx1_0313; imidazole glycerol-phosphate synthase subunit HisH: Rpdx1_0316.
6. D-erythro-1-(Imidazol-4-yl)glycerol 3-phosphate => 3-(Imidazol-4-yl)-2-oxopropyl phosphate. D-erythro-1-(Imidazol-4-yl)glycerol 3-phosphate <=> 3-(Imidazol-4-yl)-2-oxopropyl phosphate + H2O (R03457, EC 4.2.1.19). Catalysed by imidazoleglycerol-phosphate dehydratase: Rpdx1_0318.
7. 3-(Imidazol-4-yl)-2-oxopropyl phosphate => L-Histidinol phosphate. L-Histidinol phosphate + 2-Oxoglutarate <=> 3-(Imidazol-4-yl)-2-oxopropyl phosphate + L-Glutamate (R03243, EC 2.6.1.9). Catalysed by histidinol-phosphate aminotransferase: Rpdx1_4657.
8. L-Histidinol phosphate => L-Histidinol. L-Histidinol phosphate + H2O <=> L-Histidinol + Orthophosphate (R03013, EC 3.1.3.15). Catalysed by histidinol-phosphatase: Rpdx1_1065.
9. L-Histidinol => L-Histidinal. L-Histidinol + NAD+ <=> L-Histidinal + NADH + H+ (R03012, EC 1.1.1.23). Catalysed by histidinol dehydrogenase: Rpdx1_4734.
10. L-Histidinal => L-Histidine. L-Histidinal + H2O + NAD+ <=> L-Histidine + NADH + H+ (R01163, EC 1.1.1.23). Catalysed by histidinol dehydrogenase: Rpdx1_4734.

Reaction sequence 4:
1. Phosphoenolpyruvate + D-Erythrose 4-phosphate => 2-Dehydro-3-deoxy-D-arabino-heptonate 7-phosphate. Phosphoenolpyruvate + D-Erythrose 4-phosphate + H2O <=> 2-Dehydro-3-deoxy-D-arabino-heptonate 7-phosphate + Orthophosphate (R01826, EC 2.5.1.54). Catalysed by 3-deoxy-7-phosphoheptulonate synthase: Rpdx1_0027, Rpdx1_3522.
2. 2-Dehydro-3-deoxy-D-arabino-heptonate 7-phosphate => 3-Dehydroquinate. 2-Dehydro-3-deoxy-D-arabino-heptonate 7-phosphate <=> 3-Dehydroquinate + Orthophosphate (R03083, EC 4.2.3.4). Catalysed by 3-dehydroquinate synthase: Rpdx1_0534.
3. 3-Dehydroquinate => 3-Dehydroshikimate. 3-Dehydroquinate <=> 3-Dehydroshikimate + H2O (R03084, EC 4.2.1.10). Catalysed by 3-dehydroquinate dehydratase II: Rpdx1_3072.
4. 3-Dehydroshikimate => Shikimate. Shikimate + NADP+ <=> 3-Dehydroshikimate + NADPH + H+ (R02413, EC 1.1.1.25). Catalysed by shikimate dehydrogenase: Rpdx1_4538.
5. Shikimate => Shikimate 3-phosphate. ATP + Shikimate <=> ADP + Shikimate 3-phosphate (R02412, EC 2.7.1.71). Catalysed by shikimate kinase: Rpdx1_0535.
6. Shikimate 3-phosphate => 5-O-(1-Carboxyvinyl)-3-phosphoshikimate. Phosphoenolpyruvate + Shikimate 3-phosphate <=> Orthophosphate + 5-O-(1-Carboxyvinyl)-3-phosphoshikimate (R03460, EC 2.5.1.19). Catalysed by 3-phosphoshikimate 1-carboxyvinyltransferase: Rpdx1_0063.
7. 5-O-(1-Carboxyvinyl)-3-phosphoshikimate => Chorismate. 5-O-(1-Carboxyvinyl)-3-phosphoshikimate <=> Chorismate + Orthophosphate (R01714, EC 4.2.3.5). Catalysed by chorismate synthase: Rpdx1_1373.

Reaction sequence 5:
1. Chorismate => Anthranilate. Chorismate + Ammonia <=> Anthranilate + Pyruvate + H2O (R00985, EC 4.1.3.27). Catalysed by anthranilate synthase: Rpdx1_4699. Alternatively: Chorismate + L-Glutamine <=> Anthranilate + Pyruvate + L-Glutamate (R00986, EC 4.1.3.27). Catalysed by anthranilate synthase: Rpdx1_4699.
2. Anthranilate => N-(5-Phospho-D-ribosyl)anthranilate. N-(5-Phospho-D-ribosyl)anthranilate + Diphosphate <=> Anthranilate + 5-Phospho-alpha-D-ribose 1-diphosphate (R01073, EC 2.4.2.18). Catalysed by anthranilate phosphoribosyltransferase: Rpdx1_2614.
3. N-(5-Phospho-D-ribosyl)anthranilate <=> 1-(2-Carboxyphenylamino)-1-deoxy-D-ribulose 5-phosphate (R03509, EC 5.3.1.24). Catalysed by phosphoribosylanthranilate isomerase: Rpdx1_0070.
4. 1-(2-Carboxyphenylamino)-1-deoxy-D-ribulose 5-phosphate => Indoleglycerol phosphate. 1-(2-Carboxyphenylamino)-1-deoxy-D-ribulose 5-phosphate <=> Indoleglycerol phosphate + CO2 + H2O (R03508, EC 4.1.1.48). Catalysed by indole-3-glycerol phosphate synthase: Rpdx1_2612.
5. Indoleglycerol phosphate => L-Tryptophan. L-Serine + Indoleglycerol phosphate <=> L-Tryptophan + D-Glyceraldehyde 3-phosphate + H2O (R02722, EC 4.2.1.20). Catalysed by tryptophan synthase alpha chain: Rpdx1_0072; tryptophan synthase beta chain: Rpdx1_0071; tryptophan synthase beta chain: Rpdx1_3926.

Reaction sequence 6:
1. L-Glutamate => N-Acetyl-L-glutamate. Acetyl-CoA + L-Glutamate <=> CoA + N-Acetyl-L-glutamate (R00259, EC 2.3.1.1). Catalysed by glutamate N-acetyltransferase / amino-acid N-acetyltransferase: Rpdx1_0673; N-acetylglutamate synthase: Rpdx1_1503.
2. N-Acetyl-L-glutamate => N-Acetyl-L-glutamate 5-phosphate. ATP + N-Acetyl-L-glutamate <=> ADP + N-Acetyl-L-glutamate 5-phosphate (R02649, EC 2.7.2.8). Catalysed by acetylglutamate kinase: Rpdx1_0709.
3. N-Acetyl-L-glutamate 5-phosphate => N-Acetyl-L-glutamate 5-semialdehyde. N-Acetyl-L-glutamate 5-semialdehyde + Orthophosphate + NADP+ <=> N-Acetyl-L-glutamate 5-phosphate + NADPH + H+ (R03443, EC 1.2.1.38). Catalysed by N-acetyl-gamma-glutamyl-phosphate reductase: Rpdx1_3024.
4. N-Acetyl-L-glutamate 5-semialdehyde => N-Acetylornithine. N-Acetylornithine + 2-Oxoglutarate <=> N-Acetyl-L-glutamate 5-semialdehyde + L-Glutamate (R02283, EC 2.6.1.11). Catalysed by acetylornithine/N-succinyldiaminopimelate aminotransferase: Rpdx1_4962.
5. N-Acetylornithine => L-Ornithine. N-Acetylornithine + H2O <=> Acetate + L-Ornithine (R00669, EC 3.5.1.16). Catalysed by acetylornithine deacetylase: Rpdx1_2394, Rpdx1_2442. Alternatively: N-Acetylornithine + L-Glutamate <=> L-Ornithine + N-Acetyl-L-glutamate (R02282, EC 2.3.1.35). Catalysed by glutamate N-acetyltransferase / amino-acid N-acetyltransferase: Rpdx1_0673.

Reaction sequence 7:
1. Glycerone phosphate <=> D-Glyceraldehyde 3-phosphate. D-Glyceraldehyde 3-phosphate <=> Glycerone phosphate (R01015, EC 5.3.1.1). Catalysed by triosephosphate isomerase (TIM): Rpdx1_2616.
2. D-Glyceraldehyde 3-phosphate <=> 3-Phospho-D-glyceroyl phosphate. D-Glyceraldehyde 3-phosphate + Orthophosphate + NAD+ <=> 3-Phospho-D-glyceroyl phosphate + NADH + H+ (R01061, EC 1.2.1.12). Catalysed by glyceraldehyde 3-phosphate dehydrogenase (phosphorylating): Rpdx1_1107.
3. 3-Phospho-D-glyceroyl phosphate <=> 3-Phospho-D-glycerate. ATP + 3-Phospho-D-glycerate <=> ADP + 3-Phospho-D-glyceroyl phosphate (R01512, EC 2.7.2.3). Catalysed by phosphoglycerate kinase: Rpdx1_1106.
4. 3-Phospho-D-glycerate <=> 2-Phospho-D-glycerate. 2-Phospho-D-glycerate <=> 3-Phospho-D-glycerate (R01518, EC 5.4.2.12). Catalysed by 2,3-bisphosphoglycerate-independent phosphoglycerate mutase: Rpdx1_0287.
5. 2-Phospho-D-glycerate <=> Phosphoenolpyruvate. 2-Phospho-D-glycerate <=> Phosphoenolpyruvate + H2O (R00658, EC 4.2.1.11). Catalysed by enolase 1/2/3: Rpdx1_2629.
6. Phosphoenolpyruvate => Pyruvate. ATP + Pyruvate <=> ADP + Phosphoenolpyruvate (R00200, EC 2.7.1.40). Catalysed by pyruvate kinase: Rpdx1_3239, Rpdx1_4405.

Reaction sequence 8:
1. L-Aspartate => 4-Phospho-L-aspartate. Reaction R00480 (Rpdx1_0685), as in step 1 of reaction sequence 2.
2. 4-Phospho-L-aspartate => L-Aspartate 4-semialdehyde. Reaction R02291 (Rpdx1_0405), as in step 2 of reaction sequence 2.
3. L-Aspartate 4-semialdehyde => L-Homoserine. L-Homoserine + NAD+ <=> L-Aspartate 4-semialdehyde + NADH + H+ (R01773, EC 1.1.1.3). Catalysed by homoserine dehydrogenase: Rpdx1_3012. Alternatively: L-Homoserine + NADP+ <=> L-Aspartate 4-semialdehyde + NADPH + H+ (R01775, EC 1.1.1.3). Catalysed by homoserine dehydrogenase: Rpdx1_3012.
4. L-Homoserine => O-Phospho-L-homoserine. ATP + L-Homoserine <=> ADP + O-Phospho-L-homoserine (R01771, EC 2.7.1.39). Catalysed by homoserine kinase type II: Rpdx1_4489.
5. O-Phospho-L-homoserine => L-Threonine. O-Phospho-L-homoserine + H2O <=> L-Threonine + Orthophosphate (R01466, EC 4.2.3.1). Catalysed by threonine synthase: Rpdx1_1006.

Reaction sequence 9:
1. D-Fructose 6-phosphate + D-Glyceraldehyde 3-phosphate <=> D-Erythrose 4-phosphate + D-Xylulose 5-phosphate (R01067, EC 2.2.1.1). Catalysed by transketolase: Rpdx1_1108, Rpdx1_4821.
2. D-Erythrose 4-phosphate + D-Fructose 6-phosphate <=> Sedoheptulose 7-phosphate + D-Glyceraldehyde 3-phosphate. Sedoheptulose 7-phosphate + D-Glyceraldehyde 3-phosphate <=> D-Erythrose 4-phosphate + D-Fructose 6-phosphate (R08575, EC 2.2.1.2). Catalysed by transaldolase / glucose-6-phosphate isomerase: Rpdx1_1717.
3. Sedoheptulose 7-phosphate + D-Glyceraldehyde 3-phosphate <=> D-Ribose 5-phosphate + D-Xylulose 5-phosphate (R01641, EC 2.2.1.1). Catalysed by transketolase: Rpdx1_1108, Rpdx1_4821.
4. D-Xylulose 5-phosphate <=> D-Ribulose 5-phosphate. D-Ribulose 5-phosphate <=> D-Xylulose 5-phosphate (R01529, EC 5.1.3.1). Catalysed by ribulose-phosphate 3-epimerase: Rpdx1_1528.
5. D-Ribulose 5-phosphate <=> D-Ribose 5-phosphate. D-Ribose 5-phosphate <=> D-Ribulose 5-phosphate (R01056, EC 5.3.1.6). Catalysed by ribose 5-phosphate isomerase A: Rpdx1_3525.

Reaction sequence 10:
1. 3-Phospho-D-glycerate <=> 3-Phosphonooxypyruvate. 3-Phospho-D-glycerate + NAD+ <=> 3-Phosphonooxypyruvate + NADH + H+ (R01513, EC 1.1.1.95). Catalysed by D-3-phosphoglycerate dehydrogenase / 2-oxoglutarate reductase: Rpdx1_2466, Rpdx1_3787, Rpdx1_4524.
2. 3-Phosphonooxypyruvate <=> O-Phospho-L-serine. O-Phospho-L-serine + 2-Oxoglutarate <=> 3-Phosphonooxypyruvate + L-Glutamate (R04173, EC 2.6.1.52). Catalysed by phosphoserine aminotransferase: Rpdx1_4525.
3. O-Phospho-L-serine => L-Serine. O-Phospho-L-serine + H2O <=> L-Serine + Orthophosphate (R00582, EC 3.1.3.3). Catalysed by phosphoserine phosphatase: Rpdx1_3484.

Reaction sequence 11:
1. Oxaloacetate + Acetyl-CoA => Citrate. Citrate + CoA <=> Acetyl-CoA + H2O + Oxaloacetate (R00351, EC 2.3.3.1). Catalysed by citrate synthase: Rpdx1_2597.
2. Citrate => Isocitrate. Citrate <=> cis-Aconitate + H2O (R01325, EC 4.2.1.3). Catalysed by aconitate hydratase: Rpdx1_0436. Then: Isocitrate <=> cis-Aconitate + H2O (R01900, EC 4.2.1.3). Catalysed by aconitate hydratase: Rpdx1_0436. Alternatively: Citrate <=> Isocitrate (R01324, EC 4.2.1.3). Catalysed by aconitate hydratase: Rpdx1_0436.
3. Isocitrate => 2-Oxoglutarate. Isocitrate + NADP+ <=> Oxalosuccinate + NADPH + H+ (R01899, EC 1.1.1.42). Catalysed by isocitrate dehydrogenase: Rpdx1_1511. Then: Oxalosuccinate <=> 2-Oxoglutarate + CO2 (R00268, EC 1.1.1.42). Catalysed by isocitrate dehydrogenase: Rpdx1_1511. Alternatively: Isocitrate + NADP+ <=> 2-Oxoglutarate + CO2 + NADPH + H+ (R00267, EC 1.1.1.42). Catalysed by isocitrate dehydrogenase: Rpdx1_1511.

Reaction sequence 12:
1. L-Glutamate => L-Glutamyl 5-phosphate. ATP + L-Glutamate <=> ADP + L-Glutamyl 5-phosphate (R00239, EC 2.7.2.11). Catalysed by glutamate 5-kinase: Rpdx1_0478.
2. L-Glutamyl 5-phosphate => L-Glutamate 5-semialdehyde. L-Glutamate 5-semialdehyde + Orthophosphate + NADP+ <=> L-Glutamyl 5-phosphate + NADPH + H+ (R03313, EC 1.2.1.41). Catalysed by glutamate-5-semialdehyde dehydrogenase: Rpdx1_0475.
3. L-Glutamate 5-semialdehyde => (S)-1-Pyrroline-5-carboxylate. L-Glutamate 5-semialdehyde <=> (S)-1-Pyrroline-5-carboxylate + H2O (R03314). Non-enzymatic.
4. (S)-1-Pyrroline-5-carboxylate => L-Proline. L-Proline + NADP+ <=> (S)-1-Pyrroline-5-carboxylate + NADPH + H+ (R01251, EC 1.5.1.2). Catalysed by pyrroline-5-carboxylate reductase: Rpdx1_4583.

Reaction sequence 13:
1. Carbamoyl phosphate + L-Ornithine => L-Citrulline. Carbamoyl phosphate + L-Ornithine <=> Orthophosphate + L-Citrulline (R01398, EC 2.1.3.3). Catalysed by ornithine carbamoyltransferase: Rpdx1_4961.
2. L-Citrulline + L-Aspartate => N-(L-Arginino)succinate. ATP + L-Citrulline + L-Aspartate <=> AMP + Diphosphate + N-(L-Arginino)succinate (R01954, EC 6.3.4.5). Catalysed by argininosuccinate synthase: Rpdx1_0231.
3. N-(L-Arginino)succinate => L-Arginine + Fumarate. N-(L-Arginino)succinate <=> Fumarate + L-Arginine (R01086, EC 4.3.2.1). Catalysed by argininosuccinate lyase: Rpdx1_4919.

Reaction sequence 14:
1. L-Serine => O-Acetyl-L-serine. L-Serine + Acetyl-CoA <=> O-Acetyl-L-serine + CoA (R00586, EC 2.3.1.30). Catalysed by serine O-acetyltransferase: Rpdx1_1947, Rpdx1_4086.
2. O-Acetyl-L-serine + Hydrogen sulfide => L-Cysteine. O-Acetyl-L-serine + Hydrogen sulfide <=> L-Cysteine + Acetate (R00897, EC 2.5.1.47). Catalysed by cysteine synthase: Rpdx1_0638, Rpdx1_2903, Rpdx1_3176.

Reaction sequence 15 (genes listed for only part of it):
1. L-Aspartate => 4-Phospho-L-aspartate. Reaction R00480 (Rpdx1_0685), as in step 1 of reaction sequence 2.
2. 4-Phospho-L-aspartate => L-Aspartate 4-semialdehyde. Reaction R02291 (Rpdx1_0405), as in step 2 of reaction sequence 2.
3. L-Aspartate 4-semialdehyde => L-Homoserine. Reaction R01773 (Rpdx1_3012), as in step 3 of reaction sequence 8. Alternatively: Reaction R01775 (Rpdx1_3012), as in step 3 of reaction sequence 8.
4. L-Homoserine => O-Succinyl-L-homoserine. Succinyl-CoA + L-Homoserine <=> CoA + O-Succinyl-L-homoserine (R01777, EC 2.3.1.46). Catalysed by homoserine O-acetyltransferase/O-succinyltransferase: Rpdx1_4655; homoserine O-succinyltransferase/O-acetyltransferase: Rpdx1_4775.
5. O-Succinyl-L-homoserine => L-Cystathionine. Reaction R03260.
6. From the product of step 3: L-Homoserine => O-Phospho-L-homoserine. Reaction R01771 (Rpdx1_4489), as in step 4 of reaction sequence 8.
7. O-Phospho-L-homoserine => L-Cystathionine. Reaction R13363.
8. L-Cystathionine => L-Homocysteine. L-Cystathionine + H2O <=> L-Homocysteine + Ammonia + Pyruvate (R01286, EC 4.4.1.13). Catalysed by cysteine-S-conjugate beta-lyase: Rpdx1_2909.
9. L-Homocysteine => L-Methionine. 5-Methyltetrahydrofolate + L-Homocysteine <=> Tetrahydrofolate + L-Methionine (R00946, EC 2.1.1.13). Catalysed by 5-methyltetrahydrofolate--homocysteine methyltransferase: Rpdx1_1650. Alternatively: 5-Methyltetrahydropteroyltri-L-glutamate + L-Homocysteine <=> Tetrahydropteroyltri-L-glutamate + L-Methionine (R04405, EC 2.1.1.14). Catalysed by 5-methyltetrahydropteroyltriglutamate--homocysteine methyltransferase: Rpdx1_3339.

Reaction sequence 16 (genes listed for only part of it):
1. Pyruvate => (R)-2-Methylmalate. Reaction R07399.
2. (R)-2-Methylmalate => 2-Methylmaleate. (R)-2-Methylmalate <=> 2-Methylmaleate + H2O (R03896, EC 4.2.1.35). Catalysed by 3-isopropylmalate/(R)-2-methylmalate dehydratase large subunit: Rpdx1_0395; 3-isopropylmalate/(R)-2-methylmalate dehydratase small subunit: Rpdx1_0400.
3. 2-Methylmaleate => D-erythro-3-Methylmalate. 2-Methylmaleate + H2O <=> D-erythro-3-Methylmalate (R03898, EC 4.2.1.35). Catalysed by 3-isopropylmalate/(R)-2-methylmalate dehydratase large subunit: Rpdx1_0395; 3-isopropylmalate/(R)-2-methylmalate dehydratase small subunit: Rpdx1_0400.
4. D-erythro-3-Methylmalate => 2-Oxobutanoate. 2-Oxobutanoate + CO2 + NADH + H+ <=> D-erythro-3-Methylmalate + NAD+ (R00994, EC 1.1.1.85). Catalysed by 3-isopropylmalate dehydrogenase: Rpdx1_0409.

Reaction sequence 17 (genes listed for only part of it):
1. D-Ribulose 5-phosphate + Formaldehyde <=> D-arabino-Hex-3-ulose 6-phosphate. Reaction R05338.
2. D-arabino-Hex-3-ulose 6-phosphate <=> D-Fructose 6-phosphate. Reaction R05339.
3. D-Fructose 6-phosphate <=> D-Fructose 1,6-bisphosphate. ATP + D-Fructose 6-phosphate <=> ADP + D-Fructose 1,6-bisphosphate (R00756, EC 2.7.1.11). Catalysed by 6-phosphofructokinase 2: Rpdx1_0216.
4. D-Fructose 1,6-bisphosphate <=> D-Glyceraldehyde 3-phosphate. D-Fructose 1,6-bisphosphate <=> Glycerone phosphate + D-Glyceraldehyde 3-phosphate (R01068, EC 4.1.2.13). Catalysed by fructose-bisphosphate aldolase, class I: Rpdx1_1105; fructose-bisphosphate aldolase, class II: Rpdx1_4820.

Further reactions:
* N-Acetyl-L-citrulline => L-Citrulline. N-Acetyl-L-citrulline + H2O <=> Acetate + L-Citrulline (R09107, EC 3.5.1.16). Catalysed by acetylornithine deacetylase: Rpdx1_2394, Rpdx1_2442.
* L-Threonine => 2-Oxobutanoate. L-Threonine <=> 2-Oxobutanoate + Ammonia (R00996, EC 4.3.1.19). Catalysed by threonine dehydratase: Rpdx1_0900, Rpdx1_4226.
* L-Methionine => S-Adenosyl-L-methionine. Orthophosphate + Diphosphate + S-Adenosyl-L-methionine <=> ATP + L-Methionine + H2O (R00177, EC 2.5.1.6). Catalysed by S-adenosylmethionine synthetase: Rpdx1_4275.
* L-Arginine => L-Ornithine + Urea. L-Arginine + H2O <=> L-Ornithine + Urea (R00551, EC 3.5.3.1). Catalysed by arginase: Rpdx1_4905.
* Prephenate => Phenylpyruvate. Prephenate <=> Phenylpyruvate + H2O + CO2 (R01373, EC 4.2.1.51). Catalysed by prephenate dehydratase: Rpdx1_1654.
* Phenylpyruvate => L-Phenylalanine. L-Phenylalanine + 2-Oxoglutarate <=> Phenylpyruvate + L-Glutamate (R00694, EC 2.6.1.1, 2.6.1.9). Catalysed by aspartate aminotransferase: Rpdx1_4544; histidinol-phosphate aminotransferase: Rpdx1_4657.
* Prephenate => 3-(4-Hydroxyphenyl)pyruvate. Prephenate + NAD+ <=> 3-(4-Hydroxyphenyl)pyruvate + CO2 + NADH + H+ (R01728, EC 1.3.1.12). Catalysed by cyclohexadieny/prephenate dehydrogenase: Rpdx1_4658.
* 3-(4-Hydroxyphenyl)pyruvate => L-Tyrosine. L-Tyrosine + 2-Oxoglutarate <=> 3-(4-Hydroxyphenyl)pyruvate + L-Glutamate (R00734, EC 2.6.1.1, 2.6.1.9). Catalysed by aspartate aminotransferase: Rpdx1_4544; histidinol-phosphate aminotransferase: Rpdx1_4657.
* L-Arogenate => L-Tyrosine. L-Arogenate + NAD+ <=> L-Tyrosine + CO2 + NADH + H+ (R00732, EC 1.3.1.43). Catalysed by cyclohexadieny/prephenate dehydrogenase: Rpdx1_4658.
* L-Arogenate => L-Phenylalanine. L-Arogenate <=> L-Phenylalanine + H2O + CO2 (R00691, EC 4.2.1.51). Catalysed by prephenate dehydratase: Rpdx1_1654.
* D-Ribose 5-phosphate => 5-Phospho-alpha-D-ribose 1-diphosphate. ATP + D-Ribose 5-phosphate <=> AMP + 5-Phospho-alpha-D-ribose 1-diphosphate (R01049, EC 2.7.6.1). Catalysed by ribose-phosphate pyrophosphokinase: Rpdx1_4352, Rpdx1_4580.
* 3-Methyl-2-oxobutanoic acid => alpha-Isopropylmalate. alpha-Isopropylmalate + CoA <=> Acetyl-CoA + 3-Methyl-2-oxobutanoic acid + H2O (R01213, EC 2.3.3.13). Catalysed by 2-isopropylmalate synthase: Rpdx1_3463, Rpdx1_3509.
* alpha-Isopropylmalate => (2R,3S)-3-Isopropylmalate. (2R,3S)-3-Isopropylmalate <=> alpha-Isopropylmalate (R10170, EC 4.2.1.33). Catalysed by 3-isopropylmalate/(R)-2-methylmalate dehydratase large subunit: Rpdx1_0395; 3-isopropylmalate/(R)-2-methylmalate dehydratase small subunit: Rpdx1_0400.
* (2R,3S)-3-Isopropylmalate => 4-Methyl-2-oxopentanoate. (2R,3S)-3-Isopropylmalate + NAD+ <=> 4-Methyl-2-oxopentanoate + CO2 + NADH + H+ (R10052, EC 1.1.1.85). Catalysed by 3-isopropylmalate dehydrogenase: Rpdx1_0409.
* L-Aspartate <=> Oxaloacetate. L-Aspartate + 2-Oxoglutarate <=> Oxaloacetate + L-Glutamate (R00355, EC 2.6.1.1). Catalysed by aspartate aminotransferase: Rpdx1_4544.
* L-Aspartate => L-Asparagine. ATP + L-Aspartate + L-Glutamine + H2O <=> AMP + Diphosphate + L-Asparagine + L-Glutamate (R00578, EC 6.3.5.4). Catalysed by asparagine synthase (glutamine-hydrolysing): Rpdx1_2409.
* L-Glutamate => L-Glutamine. ATP + L-Glutamate + Ammonia <=> ADP + Orthophosphate + L-Glutamine (R00253, EC 6.3.1.2). Catalysed by glutamine synthetase: Rpdx1_1136, Rpdx1_2474, Rpdx1_4426.
* L-Glutamine => L-Glutamate. 2 L-Glutamate + NADP+ <=> L-Glutamine + 2-Oxoglutarate + NADPH + H+ (R00114, EC 1.4.1.13). Catalysed by glutamate synthase (NADPH) large chain: Rpdx1_1054; glutamate synthase (NADPH) small chain: Rpdx1_1055, Rpdx1_4897.
* L-Threonine <=> Glycine. L-Threonine <=> Glycine + Acetaldehyde (R00751, EC 4.1.2.48). Catalysed by threonine aldolase: Rpdx1_3934.
* Glycine <=> L-Serine. 5,10-Methylenetetrahydrofolate + Glycine + H2O <=> Tetrahydrofolate + L-Serine (R00945, EC 2.1.2.1). Catalysed by glycine hydroxymethyltransferase: Rpdx1_2708, Rpdx1_2779.
* L-Serine => Pyruvate. L-Serine <=> Pyruvate + Ammonia (R00220, EC 4.3.1.19). Catalysed by threonine dehydratase: Rpdx1_0900, Rpdx1_4226.
* (S)-1-Pyrroline-5-carboxylate => L-Proline. L-Proline + NAD+ <=> (S)-1-Pyrroline-5-carboxylate + NADH + H+ (R01248, EC 1.5.1.2). Catalysed by pyrroline-5-carboxylate reductase: Rpdx1_4583.
* O-Phospho-L-serine => L-Cysteine. O-Phospho-L-serine + Hydrogen sulfide <=> L-Cysteine + Orthophosphate (R07274, EC 2.5.1.47). Catalysed by cysteine synthase: Rpdx1_0638, Rpdx1_2903, Rpdx1_3176.
* L-Histidinol => L-Histidine. L-Histidinol + 2 NAD+ + H2O <=> L-Histidine + 2 NADH + 2 H+ (R01158, EC 1.1.1.23). Catalysed by histidinol dehydrogenase: Rpdx1_4734.
* L-Leucine <=> 4-Methyl-2-oxopentanoate. L-Leucine + 2-Oxoglutarate <=> 4-Methyl-2-oxopentanoate + L-Glutamate (R01090, EC 2.6.1.42). Catalysed by branched-chain amino acid aminotransferase: Rpdx1_4587.

The pathway described above: Biosynthesis of amino acids - Rhodopseudomonas palustris DX-1
KEGG pathway rpx01230
Class: Pathway map

This map presents a modular architecture of the biosynthesis pathways of twenty amino acids, which may be viewed as consisting of the core part and its extensions. The core part is the KEGG module for conversion of three-carbon compounds from glyceraldehyde-3P to pyruvate, together with the pathways around serine and glycine. This KEGG module is the most conserved one in the KEGG MODULE database and is found in almost all the completely sequenced genomes. The extensions are the pathways containing the reaction modules RM001, RM033, RM032, and RM002 for biosynthesis of branched-chain amino acids (left) and basic amino acids (bottom), and the pathways for biosynthesis of histidine and aromatic amino acids (top right). It is interesting to note that the so-called essential amino acids that cannot be synthesized in human and other organisms generally appear in these extensions. Furthermore, the bottom extension of basic amino acids appears to be most divergent containing multiple pathways for lysine biosynthesis and multiple gene sets for arginine biosynthesis.

Modules complete in this genome:
* Valine/isoleucine biosynthesis, pyruvate => valine / 2-oxobutanoate => isoleucine (M00019)
* Serine biosynthesis, glycerate-3P => serine (M00020)
* Cysteine biosynthesis, serine => cysteine (M00021)
* Shikimate pathway, phosphoenolpyruvate + erythrose-4P => chorismate (M00022)
* Tryptophan biosynthesis, chorismate => tryptophan (M00023)
* Histidine biosynthesis, PRPP => histidine (M00026)
* Ornithine biosynthesis, glutamate => ornithine (M00028)
* Citrate cycle, first carbon oxidation, oxaloacetate => 2-oxoglutarate (M00010)
* Glycolysis, core module involving three-carbon compounds (M00002)
* PRPP biosynthesis, ribose-5P => PRPP (M00005)
* Pentose phosphate pathway, non-oxidative phase, fructose-6P => ribose-5P (M00007)
* Proline biosynthesis, glutamate => proline (M00015)
* Lysine biosynthesis, succinyl-DAP pathway, aspartate => lysine (M00016)
* Threonine biosynthesis, aspartate => homoserine => threonine (M00018)
* Isoleucine biosynthesis, threonine => 2-oxobutanoate => isoleucine (M00570)
* Leucine biosynthesis, 2-oxoisovalerate => 2-oxoisocaproate (M00432)
* Arginine biosynthesis, ornithine => arginine (M00844)
